B_wexlerae (DriesClose/Validation-PaRMMoSaHN): 6-hydroxymethyl-dihydropterin diphosphate biosynthesis III (Chlamydia)
Organism: an organism or community that the file does not name
4 reactions and 2 genes.

1. GTP 7,8-8,9-dihydrolase (diphosphate-forming), EC 3.5.4.25
   3 H2O + GTP -> PPi + 3 H+ + Formate + 2,5-Diamino-6-(5'-phosphoribosylamino)-4-pyrimidineone  (cytosol)
   Genes: KMAKEL_15900
   KEGG R00425; MetaNetX MNXR100455

2. 2-amino-4-hydroxy-6-(D-erythro-1,2,3-trihydroxypropyl)-7,8-dihydropteridine glycolaldehyde-lyase, EC 4.1.2.25
   Dihydroneopterin -> Glycolaldehyde + 6-hydroxymethyl dihydropterin  (cytosol)
   Genes: KMAKEL_00875
   MetaNetX MNXR97415

3. ATP:2-amino-4-hydroxy-6-hydroxymethyl-7,8-dihydropteridine 6'-pyrophosphotransferase, EC 2.7.6.3
   ATP + 6-hydroxymethyl dihydropterin -> H+ + AMP + 2-Amino-4-hydroxy-6-hydroxymethyl-7-8-dihydropteridinediphosphate  (cytosol)
   Genes: KMAKEL_00875
   KEGG R03503; MetaNetX MNXR100694

4. 2-amino-4-hydroxy-6-hydroxymethyldihydropteridine diphosphokinase, EC 2.7.6.3
   ATP + 2-amino-6-[1-hydroxyethyl]-7-methyl-7,8-dihydropterin -> 2 H+ + AMP + [1-(2-amino-7-methyl-4-oxo-7,8-dihydro-3H-pteridin-6-yl)]ethyl diphosphate  (cytosol)
   Genes: KMAKEL_00875